One subsystem of Generated by homology with MetaCyc database (JunGeng/Microbiota-D3), a genome-scale metabolic model of Eshraghiella crossota DSM 2876: 4 reactions and 3 genes.

reaction | equation | compartment | EC | gene rule | PMID
inosine monophosphate cyclohydrolase;IMP cyclohydrolase | IMP + H2O <-> 5-formamido-1-(5-phospho-D-ribosyl)-imidazole-4-carboxamide | system | 3.5.4.10 | NQ527_RS01390 | -
phosphoribosylaminoimidazolecarboxamide formyltransferase;AICAR transformylase;aminoimidazole carboxamide ribonucleotide formyltransferase | 5-amino-1-(5-phospho-D-ribosyl)imidazole-4-carboxamide + FORMYL-THF-GLU-N <-> 5-formamido-1-(5-phospho-D-ribosyl)-imidazole-4-carboxamide + H4PteGlun | system | 2.1.2.3 | NQ527_RS01390 | -
phosphoribosylaminoimidazole-succinocarboxamide synthase;phosphoribosylamidoimidazole-succinocarboxamide synthetase | ATP + L-aspartate + 5-amino-1-(5-phospho-D-ribosyl)imidazole-4-carboxylate -> ADP + 5'-phosphoribosyl-4-(N-succinocarboxamide)-5-aminoimidazole + H+ + phosphate | system | 6.3.2.6 | NQ527_RS09745 | -
adenylosuccinate lyase;SAICAR lyase;5'-phosphoribosyl-4-(N-succinocarboxamide)-5-aminoimidazole lyase | 5'-phosphoribosyl-4-(N-succinocarboxamide)-5-aminoimidazole <-> 5-amino-1-(5-phospho-D-ribosyl)imidazole-4-carboxamide + fumarate | system | 4.3.2.2 | purB | -

Subsystem: inosine-5'-phosphate biosynthesis I